Organism: Mus musculus
Category: Metabolic

Description:
A triglyceride (TG, triacylglycerol, TAG, or triacylglyceride) is an ester derived from glycerol and three fatty acids. Triglycerides are the main constituents of body fat in humans and other animals, as well as vegetable fat. They are also present in the blood to enable the bidirectional transference of adipose fat and blood glucose from the liver, and are a major component of human skin oils (Wikipedia). De novo biosynthesis of triglycerides is also known as the phosphatidic acid pathway, and it is mainly associated with the liver and adipose tissue. All membrane-localized enzymes are coloured dark green in the image. First, dihydroxyacetone phosphate (or glycerone phosphate) from glycolysis is used by the cytosolic enzyme glycerol-3-phosphate dehydrogenase [NAD(+)] to synthesize sn-glycerol 3-phosphate. Second, the mitochondrial outer membrane enzyme glycerol-3-phosphate acyltransferase esterifies an acyl-group to the sn-1 position of sn-glycerol 3-phosphate to form 1-acyl-sn-glycerol 3-phosphate (lysophosphatidic acid or LPA). The next three steps are localized to the endoplasmic reticulum membrane. The enzyme 1-acyl-sn-glycerol-3-phosphate acyltransferase converts LPA into phosphatidic acid (1,2-diacyl-sn-glycerol 3-phosphate) by esterifying an acyl-group to the sn-2 position of the glycerol backbone. Next, magnesium-dependent phosphatidate phosphatase catalyzes the conversion of phosphatidic acid into diacylglycerol. Last, the enzyme diacylglycerol O-acyltransferase synthesizes triacylglycerol from diacylglycerol and a fatty acyl-CoA.

Proteins:
Diacylglycerol O-acyltransferase 1 (Dgat1, Q9Z2A7); Glycerol-3-phosphate acyltransferase 1, mitochondrial (Gpam, Q61586); Phosphatidate phosphatase LPIN1 (Lpin1, Q91ZP3); 1-acyl-sn-glycerol-3-phosphate acyltransferase beta (Agpat2, Q8K3K7); Glycerol-3-phosphate dehydrogenase [NAD(+)], cytoplasmic (Gpd1, P13707)

Metabolites:
Coenzyme A; DG(16:1(9Z)/18:3(9Z,12Z,15Z)/0:0); Dihydroxyacetone phosphate; Eicosapentaenoyl-CoA; Glycerol 3-phosphate; Hydrogen Ion; LPA(16:1(9Z)/0:0); NAD; NADH; PA(16:1(9Z)/18:3(9Z,12Z,15Z)); Palmitoleyl-CoA; Phosphate; TG(16:1(9Z)/18:3(9Z,12Z,15Z)/20:5(5Z,8Z,11Z,14Z,17Z)); Water; alpha-Linolenoyl-CoA

Steps:
1. NADH + Dihydroxyacetone phosphate + Hydrogen Ion => NAD + Glycerol 3-phosphate; catalysed by Glycerol-3-phosphate dehydrogenase [NAD(+)], cytoplasmic (Gpd1)
2. Palmitoleyl-CoA + Glycerol 3-phosphate => Coenzyme A + LPA(16:1(9Z)/0:0); catalysed by Glycerol-3-phosphate acyltransferase 1, mitochondrial (Gpam)
3. Transport: LPA(16:1(9Z)/0:0) [Mitochondrial Outer Membrane] => LPA(16:1(9Z)/0:0) [Endoplasmic Reticulum Membrane]
4. LPA(16:1(9Z)/0:0) + alpha-Linolenoyl-CoA => Coenzyme A + PA(16:1(9Z)/18:3(9Z,12Z,15Z)); catalysed by 1-acyl-sn-glycerol-3-phosphate acyltransferase beta (Agpat2)
5. Water + PA(16:1(9Z)/18:3(9Z,12Z,15Z)) => DG(16:1(9Z)/18:3(9Z,12Z,15Z)/0:0) + Phosphate; catalysed by Phosphatidate phosphatase LPIN1 (Lpin1)
6. Eicosapentaenoyl-CoA + DG(16:1(9Z)/18:3(9Z,12Z,15Z)/0:0) => TG(16:1(9Z)/18:3(9Z,12Z,15Z)/20:5(5Z,8Z,11Z,14Z,17Z)) + Coenzyme A; catalysed by Diacylglycerol O-acyltransferase 1 (Dgat1)

Linked pathways:
Glycolysis via Dihydroxyacetone phosphate

Pathway: De Novo Triacylglycerol Biosynthesis TG(16:1(9Z)/18:3(9Z,12Z,15Z)/20:5(5Z,8Z,11Z,14Z,17Z)) (SMP0065616, PW066626)